Citric Acid Cycle in Pseudomonas aeruginosa PAO1
Subsystem of model (cdalldorf/coralme), a genome-scale metabolic model of Pseudomonas aeruginosa PAO1. It holds 7 reactions and 11 genes.
The model file names no subsystems; reactions are grouped by the subsystem or pathway that their identifiers have in BiGG, VMH, KEGG or MetaCyc, so a group may be only a fragment of its pathway.

1. Fumarase (FUM), EC 4.2.1.2
   Fumarate + H2O <-> L-Malate  (cytosol)
   Genes: fumC2 [PA0854] or PA4333 or fumC1 [PA4470]

2. Malate dehydrogenase (ubiquinone 8 as acceptor) (MDH2), EC 1.1.5.4
   L-Malate + Ubiquinone-8 -> Oxaloacetate + Ubiquinol-8  (cytosol)
   Genes: mqoA [PA3452] or mqoB [PA4640]

3. Citrate synthase (CS), EC 2.3.3.1, 2.3.3.16, 2.3.3.3
   Acetyl-CoA + H2O + Oxaloacetate -> Citrate + Coenzyme A + H+  (cytosol)
   Genes: gltA [PA1580]

4. Aconitase (half-reaction A, Citrate hydro-lyase) (ACONTa), EC 4.2.1.3, 4.2.1.99
   Citrate <-> Cis-Aconitate + H2O  (cytosol)
   Genes: acnB [PA1787] or acnA [PA1562]

5. Aconitase (half-reaction B, Isocitrate hydro-lyase) (ACONTb), EC 4.2.1.3, 4.2.1.99
   Cis-Aconitate + H2O <-> Isocitrate  (cytosol)
   Genes: acnB [PA1787] or acnA [PA1562]

6. Isocitrate dehydrogenase (NADP) (ICDHyr), EC 1.1.1.42
   Isocitrate + Nicotinamide adenine dinucleotide phosphate <-> 2-Oxoglutarate + CO2 + Nicotinamide adenine dinucleotide phosphate - reduced  (cytosol)
   Genes: idh [PA2624] or icd [PA2623]

7. Oxoglutarate dehydrogenase (dihydrolipoamide S-succinyltransferase) (AKGDb), EC 2.3.1.61
   Coenzyme A + S Succinyldihydrolipoamide -> Dihydrolipoamide + Succinyl-CoA  (cytosol)
   Genes: sucB [PA1586]

Genes: acnB, acnA, gltA, fumC2, PA4333, fumC1, idh, icd, mqoA, mqoB, sucB